AGORA 1.03 Cellulosilyticum lentocellum DSM 5427: genome-scale metabolic model of Cellulosilyticum lentocellum DSM 5427
AGORA reconstructs the metabolism of human gut microbes semi-automatically (Magnusdottir et al. 2017, PMID 27893703).

The model has 1239 reactions, 1086 metabolites and 776 genes. Metabolites by compartment: cytosol 931, extracellular space 155.

Subsystems (reactions, genes):
- Exchange/demand reaction: 165, 118
- Transport, extracellular: 160, 140
- Glycerophospholipid metabolism: 141, 18
- Fatty acid synthesis: 96, 11
- Nucleotide interconversion: 59, 38
- Cell wall biosynthesis: 53, 26
- Glycolysis/gluconeogenesis: 31, 35
- Arginine and proline metabolism: 23, 27
- Pyrimidine synthesis: 23, 21
- Valine, leucine, and isoleucine metabolism: 22, 15
- Starch and sucrose metabolism: 22, 21
- Pyruvate metabolism: 19, 30
- Methionine and cysteine metabolism: 19, 24
- Folate metabolism: 19, 11
- NAD metabolism: 19, 16
- Pentose phosphate pathway: 19, 21
- Peptide metabolism: 18, 5
- Pyrimidine catabolism: 17, 13
- Vitamin B12 metabolism: 16, 12
- Glycine, serine, alanine, and threonine metabolism: 15, 24
- Pentose and glucuronate interconversions: 14, 19
- Aminosugar metabolism: 14, 20
- Terpenoid backbone biosynthesis: 14, 10
- Histidine metabolism: 12, 13
- CoA synthesis: 11, 11
- Purine synthesis: 11, 13
- Phenylalanine metabolism: 11, 12
- Glyoxylate and dicarboxylate metabolism: 11, 11
- Purine catabolism: 10, 9
- Vitamin B2 metabolism: 10, 9
- Alanine and aspartate metabolism: 9, 16
- Propanoate metabolism: 8, 12
- Tryptophan metabolism: 8, 8
- Plant polysaccharide degradation: 8, 8
- Fructose and mannose metabolism: 8, 10
- Lysine metabolism: 7, 8
- Vitamin B6 metabolism: 7, 7
- Thiamine metabolism: 7, 11
- Reactions with no subsystem: 7, 9
- Galactose metabolism: 7, 15
- Urea cycle: 6, 7
- Glutamate metabolism: 6, 14
- Sulfur metabolism: 5, 12
- Heme synthesis: 5, 6
- Citric acid cycle: 5, 8
- Tyrosine metabolism: 4, 13
- beta-Alanine metabolism: 4, 6
- Nucleotide salvage pathway: 4, 6
- Glutathione metabolism: 4, 7
- Cholesterol metabolism: 4, 5
- Biotin metabolism: 3, 5
- Nitrogen metabolism: 3, 4
- Miscellaneous: 3, 3
- Unassigned: 3, 7
- ROS detoxification: 3, 6
- Ascorbate and aldarate metabolism: 2, 2
- Fatty acid oxidation: 2, 3
- Nucleotide sugar metabolism: 2, 2
- Lipopolysaccharide biosynthesis: 2, 2
- tRNA Charging: 2, 2
- Biosynthesis of siderophore group nonribosomal peptides: 2, 2
- Selenoamino acid metabolism: 2, 2
- Aminobenzoate degradation: 1, 1
- Methane metabolism: 1, 1
- Ubiquinone and other terpenoid-quinone biosynthesis: 1, 0
- Benzoate degradation: 1, 1
- Tetrahydrobiopterin metabolism: 1, 1
- Taurine and hypotaurine metabolism: 1, 2
- Squalene and cholesterol synthesis: 1, 2
- O-Glycan degradation: 1, 5
- Naphthalene degradation: 1, 1
- Oxidative phosphorylation: 1, 1
- Vitamin A metabolism: 1, 4
- Carbon fixation in photosynthetic organisms: 1, 1
- Bile acid synthesis: 1, 4

Biomass reaction biomass056: 0.0079397 10-Formyltetrahydrofolate + 0.0079397 2-Demethylmenaquinone 8 + 0.0079397 5-Methyltetrahydrofolate + 0.0079397 acyl carrier protein + 0.0018061 Peptidoglycan polymer (n subunits) + 0.0079397 Adenosylcobalamin + 0.0018061 Anteisoheptadecanoyllipoteichoic acid (n=24), linked, unsubstituted + 0.0018061 Anteisoheptadecanoyllipoteichoic acid (n=24), linked, N-acetyl-D-glucosamine + 0.0018061 Anteisoheptadecanoyllipoteichoic acid (n=24), linked, D-alanine substituted + 0.0018061 Anteisoheptadecanoyllipoteichoic acid (n=24), linked, glucose substituted + 0.26756 L-alanine + 0.0079397 S-Adenosyl-L-methionine + 0.1934 L-argininium(1+) + 0.14833 L-asparagine + 0.14833 L-aspartate(1-) + 41.2914 ATP + 0.0079397 calcium(2+) + 0.0079397 Chloride + 0.0085871 cardiolipin (tetraoctadecanoyl, n-C18:0) + 0.0085871 cardiolipin (14-methyl-hexadecanoyl, anteiso-C17) + 0.0085871 cardiolipin (15-methyl-hexadecanoyl, iso-C17) + 0.0079397 Coenzyme A + 0.0079397 Co2+ + 0.026124 CTP + 0.0079397 Cu2+ + 0.056954 L-cysteine + 0.017683 dATP + 0.0091945 dCTP + 0.0091945 dGTP + DNA replication + 0.017683 dTTP + 0.0079397 Flavin adenine dinucleotide oxidized + 0.0079397 Fe2+ + 0.0079397 Fe3+ + 0.26101 L-glutamine + 0.26101 L-glutamate(1-) + 0.40933 Glycine + 0.0018061 glycerol teichoic acid (n=45), linked, unsubstituted + 0.0018061 glycerol teichoic acid (n=45), linked, D-ala substituted + 0.0018061 glycerol teichoic acid (n=45), linked, glucose substituted + 0.0079397 Reduced glutathione + 0.042403 GTP + 41.257 proton + 0.081948 L-histidine + 0.0018061 Isoheptadecanoyllipoteichoic acid (n=24), linked, unsubstituted + 0.0018061 Isoheptadecanoyllipoteichoic acid (n=24), linked, N-acetyl-D-glucosamine + 0.0018061 Isoheptadecanoyllipoteichoic acid (n=24), linked, D-alanine substituted + 0.0018061 Isoheptadecanoyllipoteichoic acid (n=24), linked, glucose substituted + 0.27043 L-isoleucine + 0.0079397 potassium + 0.34746 L-leucine + 0.3237 L-lysinium(1+) + 0.1135 L-methionine + 0.0079397 magnesium + 0.0079397 Mn2+ + 0.0079397 Menaquinone 8 + 0.0079397 Nicotinamide adenine dinucleotide + 0.0079397 Nicotinamide adenine dinucleotide phosphate + 0.0085871 phosphatidylethanolamine (dioctadecanoyl, n-C18:0) + 0.0085871 Phosphatidylethanolamine (14-methyl-hexadecanoyl, anteiso-C17) + 0.0085871 Phosphatidylethanolamine (15-methyl-hexadecanoyl, iso-C17) + 0.0085871 Phosphatidylglycerol (dioctadecanoyl, n-C18:0) + 0.0085871 Phosphatidylglycerol (14-methyl-hexadecanoyl, anteiso-C17) + 0.0085871 Phosphatidylglycerol (15-methyl-hexadecanoyl, iso-C17) + 0.17619 L-phenylalanine + 0.0079397 Protoheme + 0.16103 L-proline + Protein biosynthesis + 0.0079397 Putrescine + 0.0079397 Pyridoxal 5-phosphate + 0.0079397 Ubiquinone-8 + 0.0079397 Riboflavin + RNA transcription + 0.21675 L-serine + 0.0079397 Siroheme + 0.0079397 sulfate + 0.0079397 Spermidine + 0.0018061 Stearoyllipoteichoic acid (n=24), linked, unsubstituted + 0.0018061 Stearoyllipoteichoic acid (n=24), linked, N-acetyl-D-glucosamine + 0.0018061 Stearoyllipoteichoic acid (n=24), linked, D-alanine substituted + 0.0018061 Stearoyllipoteichoic acid (n=24), linked, glucose substituted + 0.0018061 minor teichoic acid (acetylgalactosamine glucose phosphate, n=30) + 0.0079397 5,6,7,8-Tetrahydrofolate + 0.0079397 Thiamine diphosphate + 0.18684 L-threonine + 0.054496 L-tryptophan + 0.11104 L-tyrosine + 0.0018061 Undecaprenyl diphosphate + 0.028225 UTP + 0.30772 L-valine + 0.0079397 Zinc => 0.0072242 Peptidoglycan polymer (n-1 subunits) + 41.257 ADP + 0.0079397 apoprotein + Produced biomass + 0.0079397 Cobinamide + 0.0079397 5,6-Dimethylbenzimidazole + 45.354 Water + 41.2491 hydrogenphosphate + 0.1849 Diphosphate